AAA044O16Balanced (celawson87/reverseEcology): Aminotransferases:Aromatic Pathway and More, A work in progress|Histidine Biosynthesis|Homogentisate pathway of aromatic compound degradation
Organism: an organism or community that the file does not name
3 reactions and 1 gene.

1. L-Tyrosine:2-oxoglutarate aminotransferase (rxn00527), EC 2.6.1.1, 2.6.1.1, 2.6.1.9, 2.6.1.5, 2.6.1.57, 2.6.1.9
   2-Oxoglutarate + L-Tyrosine ⇌ L-Glutamate + p-hydroxyphenylpyruvate  (cytoplasm)
   Genes: AAA044O16_AnnotatedGenome.CDS.1404 and unknown gene

2. 5-Amino-2-oxopentanoate:2-oxoglutarate aminotransferase (rxn02320), EC 2.6.1.9
   L-histidinol-phosphate + 2-Oxoglutarate ⇌ L-Glutamate + imidazole acetol-phosphate  (cytoplasm)
   Genes: AAA044O16_AnnotatedGenome.CDS.1404 and unknown gene

3. L-Phenylalanine:2-oxoglutarate aminotransferase (rxn00493), EC 2.6.1.1, 2.6.1.1, 2.6.1.9, 2.6.1.5, 2.6.1.57, 2.6.1.58, 2.6.1.9
   L-Phenylalanine + 2-Oxoglutarate ⇌ L-Glutamate + Phenylpyruvate  (cytoplasm)
   Genes: AAA044O16_AnnotatedGenome.CDS.1404 and unknown gene